Metabolic pathways - Saccharomonospora xinjiangensis (part 4 of 8)
KEGG pathway sacc01100
Organism: Saccharomonospora xinjiangensis (Prokaryotes > Bacteria > Actinomycetota > Saccharomonospora)
Genes are placed on KEGG's reference pathway by orthology. The organism may not use every step.

## Cobalamin biosynthesis, cobyrinate a,c-diamide => cobalamin (module M00122, partly present)
(6) New starting compound: Dimethylbenzimidazole <=> N1-(5-Phospho-alpha-D-ribosyl)-5,6-dimethylbenzimidazole. Nicotinate D-ribonucleotide + Dimethylbenzimidazole <=> Nicotinate + N1-(5-Phospho-alpha-D-ribosyl)-5,6-dimethylbenzimidazole + H+ (R04148, EC 2.4.2.21). Catalysed by nicotinate-nucleotide--dimethylbenzimidazole phosphoribosyltransferase: cobT (EYD13_05765).
(7) N1-(5-Phospho-alpha-D-ribosyl)-5,6-dimethylbenzimidazole <=> alpha-Ribazole. N1-(5-Phospho-alpha-D-ribosyl)-5,6-dimethylbenzimidazole + H2O <=> alpha-Ribazole + Orthophosphate (R04594, EC 3.1.3.73). Catalysed by alpha-ribazole phosphatase: EYD13_07590; ribonuclease H / adenosylcobalamin/alpha-ribazole phosphatase: pspA2 (EYD13_03945).
(8) Adenosine-GDP-cobinamide + alpha-Ribazole <=> Cobamide coenzyme. Reaction R05223. No gene is listed for this step.

## Menaquinone biosynthesis, chorismate (+ polyprenyl-PP) => menaquinol (module M00116, partly present)
(1) Chorismate <=> Isochorismate (R01717, EC 5.4.4.2). Catalysed by isochorismate synthase: dhbC (EYD13_18580).
(2) Isochorismate <=> 2-Succinyl-5-enolpyruvyl-6-hydroxy-3-cyclohexene-1-carboxylate. Isochorismate + 2-Oxoglutarate <=> 2-Succinyl-5-enolpyruvyl-6-hydroxy-3-cyclohexene-1-carboxylate + CO2 (R08165, EC 2.2.1.9). Catalysed by 2-succinyl-5-enolpyruvyl-6-hydroxy-3-cyclohexene-1-carboxylate synthase: menD (EYD13_01750).
(3) 2-Succinyl-5-enolpyruvyl-6-hydroxy-3-cyclohexene-1-carboxylate <=> (1R,6R)-6-Hydroxy-2-succinylcyclohexa-2,4-diene-1-carboxylate. Reaction R08166. No gene is listed for this step.
(4) (1R,6R)-6-Hydroxy-2-succinylcyclohexa-2,4-diene-1-carboxylate <=> 2-Succinylbenzoate. 2-Succinylbenzoate + H2O <=> (1R,6R)-6-Hydroxy-2-succinylcyclohexa-2,4-diene-1-carboxylate (R04031, EC 4.2.1.113). Catalysed by o-succinylbenzoate synthase: ykfB (EYD13_14030).
(5) 2-Succinylbenzoate <=> 2-Succinylbenzoyl-CoA. ATP + 2-Succinylbenzoate + CoA <=> AMP + Diphosphate + 2-Succinylbenzoyl-CoA (R04030, EC 6.2.1.26). Catalysed by o-succinylbenzoate---CoA ligase: sauT (EYD13_01740).
(6) 2-Succinylbenzoyl-CoA <=> 1,4-Dihydroxy-2-naphthoyl-CoA. 2-Succinylbenzoyl-CoA <=> 1,4-Dihydroxy-2-naphthoyl-CoA + H2O (R07263, EC 4.1.3.36). Catalysed by naphthoate synthase: menB (EYD13_01745).
(7) 1,4-Dihydroxy-2-naphthoyl-CoA <=> 1,4-Dihydroxy-2-naphthoate. Reaction R07262. No gene is listed for this step.
(8) 1,4-Dihydroxy-2-naphthoate + all-trans-Polyprenyl diphosphate <=> Demethylmenaquinol. all-trans-Polyprenyl diphosphate + 1,4-Dihydroxy-2-naphthoate <=> Demethylmenaquinol + Diphosphate + CO2 (R10757, EC 2.5.1.74). Catalysed by 1,4-dihydroxy-2-naphthoate polyprenyltransferase: menA (EYD13_01735).
(9) Demethylmenaquinol <=> Menaquinol. Demethylmenaquinol + S-Adenosyl-L-methionine <=> Menaquinol + S-Adenosyl-L-homocysteine (R09736, EC 2.1.1.163). Catalysed by demethylmenaquinone methyltransferase / 2-methoxy-6-polyprenyl-1,4-benzoquinol methylase: ubiE2 (EYD13_01770).

## Thiamine biosynthesis, prokaryotes, AIR (+ DXP/glycine) => TMP/TPP (module M00895, partly present)
(1) Sulfur-carrier protein <=> Adenylyl-[sulfur-carrier protein]. Reaction R07459. No gene is listed for this step.
(2) Adenylyl-[sulfur-carrier protein] <=> Thiocarboxy-[sulfur-carrier protein]. [Enzyme]-S-sulfanylcysteine + Adenylyl-[sulfur-carrier protein] + Reduced acceptor <=> AMP + Thiocarboxy-[sulfur-carrier protein] + [Enzyme]-cysteine + Acceptor (R07461, EC 2.8.1.4). Catalysed by tRNA uracil 4-sulfurtransferase: thiI (EYD13_14800).
(3) New starting compound: Glycine <=> Iminoglycine. Glycine + Oxygen <=> Iminoglycine + Hydrogen peroxide (R07463, EC 1.4.3.19). Catalysed by glycine oxidase: thiO (EYD13_19220).
(4) 1-Deoxy-D-xylulose 5-phosphate + Iminoglycine + Thiocarboxy-[sulfur-carrier protein] <=> 2-[(2R,5Z)-2-Carboxy-4-methylthiazol-5(2H)-ylidene]ethyl phosphate. 1-Deoxy-D-xylulose 5-phosphate + Iminoglycine + Thiocarboxy-[sulfur-carrier protein] <=> 2-[(2R,5Z)-2-Carboxy-4-methylthiazol-5(2H)-ylidene]ethyl phosphate + Sulfur-carrier protein + 2 H2O (R10247, EC 2.8.1.10). Catalysed by thiazole synthase: thiG (EYD13_19210).
(5) 2-[(2R,5Z)-2-Carboxy-4-methylthiazol-5(2H)-ylidene]ethyl phosphate <=> 2-(2-Carboxy-4-methylthiazol-5-yl)ethyl phosphate. Reaction R09977. No gene is listed for this step.
(6) New starting compound: Aminoimidazole ribotide <=> 4-Amino-2-methyl-5-(phosphooxymethyl)pyrimidine. Aminoimidazole ribotide + S-Adenosyl-L-methionine <=> 4-Amino-2-methyl-5-(phosphooxymethyl)pyrimidine + 5'-Deoxyadenosine + L-Methionine + Formate + CO (R03472, EC 4.1.99.17). Catalysed by phosphomethylpyrimidine synthase: thiC (EYD13_19180).
(7) 4-Amino-2-methyl-5-(phosphooxymethyl)pyrimidine <=> 4-Amino-5-hydroxymethyl-2-methylpyrimidine diphosphate. ATP + 4-Amino-2-methyl-5-(phosphooxymethyl)pyrimidine <=> ADP + 4-Amino-5-hydroxymethyl-2-methylpyrimidine diphosphate (R04509, EC 2.7.4.7). Catalysed by hydroxymethylpyrimidine/phosphomethylpyrimidine kinase: thiD1 (EYD13_19185), thiD2 (EYD13_19200).
(8) 4-Amino-5-hydroxymethyl-2-methylpyrimidine diphosphate + 2-(2-Carboxy-4-methylthiazol-5-yl)ethyl phosphate <=> Thiamin monophosphate. 4-Amino-5-hydroxymethyl-2-methylpyrimidine diphosphate + 2-(2-Carboxy-4-methylthiazol-5-yl)ethyl phosphate <=> Thiamin monophosphate + Diphosphate + CO2 (R10712, EC 2.5.1.3). Catalysed by thiamine-phosphate pyrophosphorylase: thiE (EYD13_19225).
(9) Thiamin monophosphate <=> Thiamin diphosphate. ATP + Thiamin monophosphate <=> ADP + Thiamin diphosphate (R00617, EC 2.7.4.16). Catalysed by thiamine-monophosphate kinase: thiL (EYD13_05005).

## PreQ1 biosynthesis, GTP => 7-Aminomethyl-7-deazaguanine (module M00988, partly present)
(1) GTP <=> Formamidopyrimidine nucleoside triphosphate. Reaction R00428 (folE), as in step 1 of module M00126.
(2) Formamidopyrimidine nucleoside triphosphate <=> 2,5-Diaminopyrimidine nucleoside triphosphate. Reaction R05046 (folE), as in step 2 of module M00126.
(3) 2,5-Diaminopyrimidine nucleoside triphosphate <=> 2,5-Diamino-6-(5'-triphosphoryl-3',4'-trihydroxy-2'-oxopentyl)-amino-4-oxopyrimidine. Reaction R05048 (folE), as in step 3 of module M00126.
(4) 2,5-Diamino-6-(5'-triphosphoryl-3',4'-trihydroxy-2'-oxopentyl)-amino-4-oxopyrimidine <=> 7,8-Dihydroneopterin 3'-triphosphate. Reaction R04639 (folE), as in step 4 of module M00126.
(5) 7,8-Dihydroneopterin 3'-triphosphate <=> 6-Carboxy-5,6,7,8-tetrahydropterin. 7,8-Dihydroneopterin 3'-triphosphate + H2O <=> 6-Carboxy-5,6,7,8-tetrahydropterin + Acetaldehyde + Triphosphate (R09959, EC 4.1.2.50). Catalysed by 6-pyruvoyltetrahydropterin/6-carboxytetrahydropterin synthase: queD (EYD13_16665).
(6) 6-Carboxy-5,6,7,8-tetrahydropterin <=> 7-Carboxy-7-carbaguanine. 6-Carboxy-5,6,7,8-tetrahydropterin <=> 7-Carboxy-7-carbaguanine + Ammonia (R10002, EC 4.3.99.3). Catalysed by 7-carboxy-7-deazaguanine synthase: queE (EYD13_16660).
(7) 7-Carboxy-7-carbaguanine <=> 7-Cyano-7-carbaguanine. 2 ATP + Ammonia + 7-Carboxy-7-carbaguanine <=> 2 AMP + 2 Diphosphate + 7-Cyano-7-carbaguanine (R09978, EC 6.3.4.20). Catalysed by 7-cyano-7-deazaguanine synthase: queC (EYD13_16655).
(8) 7-Cyano-7-carbaguanine <=> 7-Aminomethyl-7-carbaguanine. Reaction R07605. No gene is listed for this step.

## Shikimate pathway, phosphoenolpyruvate + erythrose-4P => chorismate (module M00022, partly present)
(1) Phosphoenolpyruvate + D-Erythrose 4-phosphate <=> 2-Dehydro-3-deoxy-D-arabino-heptonate 7-phosphate. Phosphoenolpyruvate + D-Erythrose 4-phosphate + H2O <=> 2-Dehydro-3-deoxy-D-arabino-heptonate 7-phosphate + Orthophosphate (R01826, EC 2.5.1.54). Catalysed by 3-deoxy-7-phosphoheptulonate synthase: aroG1 (EYD13_13825), aroG2 (EYD13_15330).
(2) 2-Dehydro-3-deoxy-D-arabino-heptonate 7-phosphate <=> 3-Dehydroquinate. 2-Dehydro-3-deoxy-D-arabino-heptonate 7-phosphate <=> 3-Dehydroquinate + Orthophosphate (R03083, EC 4.2.3.4). Catalysed by 3-dehydroquinate synthase: aroB (EYD13_08780).
(3) 3-Dehydroquinate <=> 3-Dehydroshikimate. 3-Dehydroquinate <=> 3-Dehydroshikimate + H2O (R03084, EC 4.2.1.10). Catalysed by 3-dehydroquinate dehydratase II: aroQ (EYD13_08785).
(4) 3-Dehydroshikimate <=> Shikimate. Reaction R02413. No gene is listed for this step.
(5) Shikimate <=> Shikimate 3-phosphate. ATP + Shikimate <=> ADP + Shikimate 3-phosphate (R02412, EC 2.7.1.71). Catalysed by shikimate kinase: aroK (EYD13_08775).
(6) Shikimate 3-phosphate <=> 5-O-(1-Carboxyvinyl)-3-phosphoshikimate. Phosphoenolpyruvate + Shikimate 3-phosphate <=> Orthophosphate + 5-O-(1-Carboxyvinyl)-3-phosphoshikimate (R03460, EC 2.5.1.19). Catalysed by 3-phosphoshikimate 1-carboxyvinyltransferase: aroA (EYD13_14155).
(7) 5-O-(1-Carboxyvinyl)-3-phosphoshikimate <=> Chorismate. 5-O-(1-Carboxyvinyl)-3-phosphoshikimate <=> Chorismate + Orthophosphate (R01714, EC 4.2.3.5). Catalysed by chorismate synthase: aroC (EYD13_08770).

## Tryptophan biosynthesis, chorismate => tryptophan (module M00023, partly present)
(1) Chorismate <=> Anthranilate. Chorismate + Ammonia <=> Anthranilate + Pyruvate + H2O (R00985, EC 4.1.3.27). Catalysed by anthranilate synthase component I: trpE (EYD13_15390). Alternatively: Chorismate + L-Glutamine <=> Anthranilate + Pyruvate + L-Glutamate (R00986, EC 4.1.3.27). Catalysed by anthranilate synthase component I: trpE.
(2) Anthranilate <=> N-(5-Phospho-D-ribosyl)anthranilate. N-(5-Phospho-D-ribosyl)anthranilate + Diphosphate <=> Anthranilate + 5-Phospho-alpha-D-ribose 1-diphosphate (R01073, EC 2.4.2.18). Catalysed by anthranilate phosphoribosyltransferase: trpD (EYD13_05815).
(3) N-(5-Phospho-D-ribosyl)anthranilate <=> 1-(2-Carboxyphenylamino)-1-deoxy-D-ribulose 5-phosphate (R03509, EC 5.3.1.24). Catalysed by phosphoribosyl isomerase A: priA2.
(4) 1-(2-Carboxyphenylamino)-1-deoxy-D-ribulose 5-phosphate <=> Indoleglycerol phosphate. 1-(2-Carboxyphenylamino)-1-deoxy-D-ribulose 5-phosphate <=> Indoleglycerol phosphate + CO2 + H2O (R03508, EC 4.1.1.48). Catalysed by indole-3-glycerol phosphate synthase: trpC (EYD13_15380).
(5) Indoleglycerol phosphate <=> L-Tryptophan. L-Serine + Indoleglycerol phosphate <=> L-Tryptophan + D-Glyceraldehyde 3-phosphate + H2O (R02722, EC 4.2.1.20). Catalysed by tryptophan synthase alpha chain: trpA (EYD13_15370); tryptophan synthase beta chain: trpB (EYD13_15375).

## De novo pyrimidine biosynthesis, glutamine (+ PRPP) => UMP (module M00051, partly present)
(1) L-Glutamine <=> Carbamoyl phosphate. Reaction R00575 (carB, carA1), as in step 2 of module M00978.
(2) Carbamoyl phosphate <=> N-Carbamoyl-L-aspartate. Carbamoyl phosphate + L-Aspartate <=> Orthophosphate + N-Carbamoyl-L-aspartate (R01397, EC 2.1.3.2). Catalysed by aspartate carbamoyltransferase catalytic subunit: pyrB (EYD13_08825).
(3) N-Carbamoyl-L-aspartate <=> (S)-Dihydroorotate. (S)-Dihydroorotate + H2O <=> N-Carbamoyl-L-aspartate (R01993, EC 3.5.2.3). Catalysed by dihydroorotase: pyrC (EYD13_08830).
(4) (S)-Dihydroorotate <=> Orotate. (S)-Dihydroorotate + Quinone <=> Orotate + Hydroquinone (R01868, EC 1.3.5.2). Catalysed by dihydroorotate dehydrogenase: pyrD (EYD13_13985).
(5) Orotate + 5-Phospho-alpha-D-ribose 1-diphosphate <=> Orotidine 5'-phosphate. Orotidine 5'-phosphate + Diphosphate <=> Orotate + 5-Phospho-alpha-D-ribose 1-diphosphate (R01870, EC 2.4.2.10). Catalysed by orotate phosphoribosyltransferase: pyrE (EYD13_21345).
(6) Orotidine 5'-phosphate <=> UMP. Orotidine 5'-phosphate <=> UMP + CO2 (R00965, EC 4.1.1.23). Catalysed by orotidine-5'-phosphate decarboxylase: EYD13_08850.

## Pimeloyl-ACP biosynthesis, BioC-BioH pathway, malonyl-ACP => pimeloyl-ACP (module M00572, partly present)
(1) Malonyl-[acyl-carrier protein] <=> Malonyl-[acp] methyl ester. Reaction R09543. No gene is listed for this step.
(2) Malonyl-[acp] methyl ester <=> 3-Ketoglutaryl-[acp] methyl ester. Malonyl-[acp] methyl ester + Malonyl-[acyl-carrier protein] <=> 3-Ketoglutaryl-[acp] methyl ester + CO2 + Acyl-carrier protein (R10115, EC 2.3.1.179). Catalysed by 3-oxoacyl-[acyl-carrier-protein] synthase II: kasB (EYD13_05580), EYD13_12090, fabF1 (EYD13_12095), fabF2 (EYD13_12100), fabF3 (EYD13_12105), fabF4 (EYD13_16455), fabF5 (EYD13_20510).
(3) 3-Ketoglutaryl-[acp] methyl ester <=> 3-Hydroxyglutaryl-[acp] methyl ester. 3-Ketoglutaryl-[acp] methyl ester + NADPH + H+ <=> 3-Hydroxyglutaryl-[acp] methyl ester + NADP+ (R10116, EC 1.1.1.100). Catalysed by 3-oxoacyl-[acyl-carrier protein] reductase: bdcA1 (EYD13_03380), fabG3 (EYD13_09440), fabG5 (EYD13_12125), fabG7 (EYD13_14480), fabG8 (EYD13_16475), fabG9 (EYD13_18445), actIII (EYD13_19595), bdcA2 (EYD13_19915), fabG11 (EYD13_21600).
(4) 3-Hydroxyglutaryl-[acp] methyl ester <=> Enoylglutaryl-[acp] methyl ester. 3-Hydroxyglutaryl-[acp] methyl ester <=> Enoylglutaryl-[acp] methyl ester + H2O (R10117, EC 4.2.1.59). Catalysed by 3-hydroxyacyl-[acyl-carrier-protein] dehydratase: EYD13_12115, EYD13_12120, fabZ (EYD13_16465).
(5) Enoylglutaryl-[acp] methyl ester <=> Glutaryl-[acp] methyl ester. Reaction R10118. No gene is listed for this step.
(6) Glutaryl-[acp] methyl ester <=> 3-Ketopimeloyl-[acp] methyl ester. Glutaryl-[acp] methyl ester + Malonyl-[acyl-carrier protein] <=> 3-Ketopimeloyl-[acp] methyl ester + CO2 + Acyl-carrier protein (R10119, EC 2.3.1.179). Catalysed by 3-oxoacyl-[acyl-carrier-protein] synthase II: kasB, EYD13_12090, fabF1, fabF2, fabF3, fabF4, fabF5.
(7) 3-Ketopimeloyl-[acp] methyl ester <=> 3-Hydroxypimeloyl-[acp] methyl ester. 3-Ketopimeloyl-[acp] methyl ester + NADPH + H+ <=> 3-Hydroxypimeloyl-[acp] methyl ester + NADP+ (R10120, EC 1.1.1.100). Catalysed by 3-oxoacyl-[acyl-carrier protein] reductase: bdcA1, fabG3, fabG5, fabG7, fabG8, fabG9, actIII, bdcA2, fabG11.
(8) 3-Hydroxypimeloyl-[acp] methyl ester <=> Enoylpimeloyl-[acp] methyl ester. 3-Hydroxypimeloyl-[acp] methyl ester <=> Enoylpimeloyl-[acp] methyl ester + H2O (R10121, EC 4.2.1.59). Catalysed by 3-hydroxyacyl-[acyl-carrier-protein] dehydratase: EYD13_12115, EYD13_12120, fabZ.
(9) Enoylpimeloyl-[acp] methyl ester <=> Pimeloyl-[acyl-carrier protein] methyl ester. Reaction R10122. No gene is listed for this step.
(10) Pimeloyl-[acyl-carrier protein] methyl ester <=> Pimeloyl-[acyl-carrier protein]. Reaction R09725. No gene is listed for this step.

## Methylcitrate cycle (module M00982, partly present)
(1) Oxaloacetate + Propanoyl-CoA <=> 2-Methylcitrate. Reaction R00931. No gene is listed for this step.
(2) 2-Methylcitrate <=> 2-Methyl-trans-aconitate. Reaction R11263. No gene is listed for this step.
(3) 2-Methyl-trans-aconitate <=> (Z)-But-2-ene-1,2,3-tricarboxylate. Reaction R11264. No gene is listed for this step.
(4) (Z)-But-2-ene-1,2,3-tricarboxylate <=> (2S,3R)-3-Hydroxybutane-1,2,3-tricarboxylate. (2S,3R)-3-Hydroxybutane-1,2,3-tricarboxylate <=> (Z)-But-2-ene-1,2,3-tricarboxylate + H2O (R04425, EC 4.2.1.99). Catalysed by aconitate hydratase A / 2-methylisocitrate dehydratase: acnA.
(5) (2S,3R)-3-Hydroxybutane-1,2,3-tricarboxylate <=> Succinate. (2S,3R)-3-Hydroxybutane-1,2,3-tricarboxylate <=> Pyruvate + Succinate (R00409, EC 4.1.3.30). Catalysed by isocitrate/methylisocitrate lyase: icl.
(6) Succinate <=> Fumarate. Reaction R02164 (sdhA1, sdhA2, sdhB, frdB, EYD13_03025, EYD13_03020), as in step 8 of module M00009.
(7) Fumarate <=> (S)-Malate. Reaction R01082 (fumA, fumC), as in step 9 of module M00009.
(8) (S)-Malate <=> Oxaloacetate. Reaction R00342 (mdh), as in step 10 of module M00009.

## Tyrosine degradation, tyrosine => homogentisate (module M00044, partly present)
(1) L-Tyrosine <=> 3-(4-Hydroxyphenyl)pyruvate. L-Tyrosine + 2-Oxoglutarate <=> 3-(4-Hydroxyphenyl)pyruvate + L-Glutamate (R00734, EC 2.6.1.1, 2.6.1.9). Catalysed by aspartate aminotransferase: EYD13_02090; histidinol-phosphate aminotransferase: pat.
(2) 3-(4-Hydroxyphenyl)pyruvate <=> Homogentisate. 3-(4-Hydroxyphenyl)pyruvate + Oxygen <=> Homogentisate + CO2 (R02521, EC 1.13.11.27). Catalysed by 4-hydroxyphenylpyruvate dioxygenase: hpd (EYD13_17645).
(3) Homogentisate <=> 4-Maleylacetoacetate. Homogentisate + Oxygen <=> 4-Maleylacetoacetate (R02519, EC 1.13.11.5). Catalysed by homogentisate 1,2-dioxygenase: hmgA (EYD13_11745).
(4) 4-Maleylacetoacetate <=> 4-Fumarylacetoacetate. Reaction R03181. No gene is listed for this step.
(5) 4-Fumarylacetoacetate <=> Acetoacetate + Fumarate. Acetoacetate + Fumarate <=> 4-Fumarylacetoacetate + H2O (R01364, EC 3.7.1.2). Catalysed by fumarylacetoacetase: EYD13_11735.

## Pantothenate biosynthesis, valine/L-aspartate => pantothenate (module M00119, partly present)
(1) L-Valine <=> 3-Methyl-2-oxobutanoic acid. Reaction R01214 (ilvE), as in step 5 of module M00019.
(2) 3-Methyl-2-oxobutanoic acid <=> 2-Dehydropantoate. 5,10-Methylenetetrahydrofolate + 3-Methyl-2-oxobutanoic acid + H2O <=> Tetrahydrofolate + 2-Dehydropantoate (R01226, EC 2.1.2.11). Catalysed by 3-methyl-2-oxobutanoate hydroxymethyltransferase: panB (EYD13_04030).
(3) 2-Dehydropantoate <=> (R)-Pantoate. Reaction R02472. No gene is listed for this step.
(4) New starting compound: L-Aspartate <=> beta-Alanine. L-Aspartate <=> beta-Alanine + CO2 (R00489, EC 4.1.1.11). Catalysed by aspartate 1-decarboxylase: panD (EYD13_19725).
(5) (R)-Pantoate + beta-Alanine <=> Pantothenate. ATP + (R)-Pantoate + beta-Alanine <=> AMP + Diphosphate + Pantothenate (R02473, EC 6.3.2.1). Catalysed by pantoate--beta-alanine ligase: panC (EYD13_19730).

## F420 biosynthesis, archaea (module M00378, partly present)
(1) 5-Amino-6-(1-D-ribitylamino)uracil <=> 5-Amino-5-(4-hydroxybenzyl)-6-(D-ribitylimino)-5,6-dihydrouracil. Reaction R12161. No gene is listed for this step.
(2) 5-Amino-5-(4-hydroxybenzyl)-6-(D-ribitylimino)-5,6-dihydrouracil <=> 7,8-Didemethyl-8-hydroxy-5-deazariboflavin. Reaction R12162. No gene is listed for this step.
(3) New starting compound: (2S)-2-Phospholactate <=> (2S)-Lactyl-2-diphospho-5'-guanosine. (2S)-2-Phospholactate + GTP <=> (2S)-Lactyl-2-diphospho-5'-guanosine + Diphosphate (R09397, EC 2.7.7.68). Catalysed by 2-phospho-L-lactate/phosphoenolpyruvate guanylyltransferase: cofC (EYD13_04960).
(4) (2S)-Lactyl-2-diphospho-5'-guanosine + 7,8-Didemethyl-8-hydroxy-5-deazariboflavin <=> Coenzyme F420-0. 7,8-Didemethyl-8-hydroxy-5-deazariboflavin + (2S)-Lactyl-2-diphospho-5'-guanosine <=> Coenzyme F420-0 + GMP (R09398, EC 2.7.8.28). Catalysed by LPPG:FO 2-phospho-L-lactate transferase: cofD (EYD13_03500).
(5) Coenzyme F420-0 <=> Coenzyme F420-1. Coenzyme F420-0 + GTP + L-Glutamate <=> Coenzyme F420-1 + GDP + Orthophosphate (R09399, EC 6.3.2.31). Catalysed by dehydro coenzyme F420 reductase / coenzyme F420-0:L-glutamate ligase / coenzyme F420-1:gamma-L-glutamate ligase: fbiB1 (EYD13_03495).
(6) Coenzyme F420-1 <=> Coenzyme F420. Coenzyme F420-1 + GTP + L-Glutamate <=> Coenzyme F420 + GDP + Orthophosphate (R09400, EC 6.3.2.34). Catalysed by dehydro coenzyme F420 reductase / coenzyme F420-0:L-glutamate ligase / coenzyme F420-1:gamma-L-glutamate ligase: fbiB1.

## Fatty acid biosynthesis, initiation (module M00082, partly present)
(1) Acetyl-CoA <=> Malonyl-CoA. ATP + Acetyl-CoA + HCO3- <=> ADP + Orthophosphate + Malonyl-CoA (R00742, EC 6.4.1.2). Catalysed by acetyl-CoA/propionyl-CoA/long-chain acyl-CoA carboxylase, biotin carboxylase, biotin carboxyl carrier protein: accA1.
(2) Malonyl-CoA <=> Malonyl-[acyl-carrier protein]. Malonyl-CoA + Acyl-carrier protein <=> CoA + Malonyl-[acyl-carrier protein] (R01626, EC 2.3.1.39). Catalysed by [acyl-carrier-protein] S-malonyltransferase: fabD (EYD13_05595), pksC (EYD13_16435).
(3) From the substrate of step 1: Acetyl-CoA <=> Acetyl-[acyl-carrier protein]. Reaction R01624. No gene is listed for this step.
(4) Acetyl-[acyl-carrier protein] + Malonyl-[acyl-carrier protein] <=> Acetoacetyl-[acp]. Acetyl-[acyl-carrier protein] + Malonyl-[acyl-carrier protein] <=> Acetoacetyl-[acp] + CO2 + Acyl-carrier protein (R04355, EC 2.3.1.179). Catalysed by 3-oxoacyl-[acyl-carrier-protein] synthase II: kasB, EYD13_12090, fabF1, fabF2, fabF3, fabF4, fabF5.
- Alternative to steps 3-4: Acetyl-CoA + Malonyl-[acyl-carrier protein] <=> Acetoacetyl-[acp]. Acetyl-CoA + Malonyl-[acyl-carrier protein] <=> Acetoacetyl-[acp] + CoA + CO2 (R10707, EC 2.3.1.180). Catalysed by 3-oxoacyl-[acyl-carrier-protein] synthase III: fabH1 (EYD13_01005), fabH2 (EYD13_05590), fabH3 (EYD13_11990).

## Adenine ribonucleotide degradation, AMP => Urate (module M00958, partly present)
(1) AMP <=> IMP. Reaction R00181. No gene is listed for this step.
(2) IMP <=> Inosine. IMP + H2O <=> Inosine + Orthophosphate (R01126, EC 3.1.3.5). Catalysed by 5'-nucleotidase: nagD (EYD13_18930); 5'-nucleotidase / UDP-sugar diphosphatase: yfkN (EYD13_17675).
(3) From the substrate of step 1: AMP <=> Adenosine. AMP + H2O <=> Adenosine + Orthophosphate (R00183, EC 3.1.3.5). Catalysed by 5'-nucleotidase: nagD; 5'-nucleotidase / UDP-sugar diphosphatase: yfkN.
(4) Adenosine <=> Inosine. Adenosine + H2O <=> Inosine + Ammonia (R01560, EC 3.5.4.4). Catalysed by adenosine deaminase: EYD13_03065; purine-nucleoside/S-methyl-5'-thioadenosine phosphorylase / adenosine deaminase: yfiH (EYD13_14995).
(5) Inosine <=> Hypoxanthine. Inosine + Orthophosphate <=> Hypoxanthine + alpha-D-Ribose 1-phosphate (R01863, EC 2.4.2.1). Catalysed by purine-nucleoside phosphorylase: punA (EYD13_03150); purine-nucleoside/S-methyl-5'-thioadenosine phosphorylase / adenosine deaminase: yfiH.
(6) Hypoxanthine <=> Xanthine. Reaction R01768 or R01769. No gene is listed for this step.
(7) Xanthine <=> Urate. Reaction R02103 or R02107. No gene is listed for this step.

## Ergothioneine biosynthesis, bacteria, histidine => ergothioneine (module M01062, partly present)
(1) L-Glutamate + L-Cysteine <=> gamma-L-Glutamyl-L-cysteine. ATP + L-Glutamate + L-Cysteine <=> ADP + Orthophosphate + gamma-L-Glutamyl-L-cysteine (R00894, EC 6.3.2.2). Catalysed by glutamate---cysteine ligase: gshA (EYD13_12505).
(2) New starting compound: L-Histidine <=> Hercynine. L-Histidine + 3 S-Adenosyl-L-methionine + H+ <=> Hercynine + 3 S-Adenosyl-L-homocysteine (R01169, EC 2.1.1.44). Catalysed by L-histidine Nalpha-methyltransferase: egtD (EYD13_12490).
(3) gamma-L-Glutamyl-L-cysteine + Hercynine <=> gamma-L-Glutamyl-S-(hercyn-2-yl)-L-cysteine S-oxide. Hercynine + gamma-L-Glutamyl-L-cysteine + Oxygen <=> gamma-L-Glutamyl-S-(hercyn-2-yl)-L-cysteine S-oxide + H2O (R11013, EC 1.14.99.50). Catalysed by gamma-glutamyl hercynylcysteine S-oxide synthase: egtB (EYD13_12500).
(4) gamma-L-Glutamyl-S-(hercyn-2-yl)-L-cysteine S-oxide <=> S-(Hercyn-2-yl)-L-cysteine S-oxide. gamma-L-Glutamyl-S-(hercyn-2-yl)-L-cysteine S-oxide + H2O <=> S-(Hercyn-2-yl)-L-cysteine S-oxide + L-Glutamate (R11021, EC 3.5.1.118). Catalysed by gamma-glutamyl hercynylcysteine S-oxide hydrolase: egtC (EYD13_12495).
(5) S-(Hercyn-2-yl)-L-cysteine S-oxide <=> Ergothioneine. Reaction R11023. No gene is listed for this step.

## Phenylalanine biosynthesis, chorismate => phenylpyruvate => phenylalanine (module M00024, partly present)
(1) Chorismate <=> Prephenate (R01715, EC 5.4.99.5). Catalysed by chorismate mutase: EYD13_02730.
(2) Prephenate <=> Phenylpyruvate. Prephenate <=> Phenylpyruvate + H2O + CO2 (R01373, EC 4.2.1.51). Catalysed by prephenate dehydratase: pheA (EYD13_00690).
(3) Phenylpyruvate <=> L-Phenylalanine. L-Phenylalanine + 2-Oxoglutarate <=> Phenylpyruvate + L-Glutamate (R00694, EC 2.6.1.1, 2.6.1.9). Catalysed by aspartate aminotransferase: EYD13_02090; histidinol-phosphate aminotransferase: pat.

## GABA (gamma-Aminobutyrate) shunt (module M00027, partly present)
(1) L-Glutamate <=> 4-Aminobutanoate. Reaction R00261. No gene is listed for this step.
(2) 4-Aminobutanoate <=> Succinate semialdehyde. 4-Aminobutanoate + 2-Oxoglutarate <=> Succinate semialdehyde + L-Glutamate (R01648, EC 2.6.1.19). Catalysed by 4-aminobutyrate aminotransferase: davT (EYD13_16770).
(3) Succinate semialdehyde <=> Succinate. Succinate semialdehyde + NAD+ + H2O <=> Succinate + NADH + H+ (R00713, EC 1.2.1.16). Catalysed by succinate-semialdehyde dehydrogenase / glutarate-semialdehyde dehydrogenase: gabD2 (EYD13_13775), gabD3 (EYD13_16765), gabD4 (EYD13_20480). Alternatively: Succinate semialdehyde + NADP+ + H2O <=> Succinate + NADPH + H+ (R00714, EC 1.2.1.16, 1.2.1.79). Catalysed by succinate-semialdehyde dehydrogenase / glutarate-semialdehyde dehydrogenase: gabD2, gabD3, gabD4.

## ADP-LDmanHep biosynthesis, sedoheptulose-7P => ADP-LDmanHep (module M00064, partly present)
(1) Sedoheptulose 7-phosphate <=> D-glycero-beta-D-manno-Heptose 7-phosphate (R05645, EC 5.3.1.28). Catalysed by D-sedoheptulose 7-phosphate isomerase: gmhA1 (EYD13_04380), gmhA2 (EYD13_04390), gmhA3 (EYD13_06145).
(2) D-glycero-beta-D-manno-Heptose 7-phosphate <=> D-glycero-beta-D-manno-Heptose 1,7-bisphosphate. ATP + D-glycero-beta-D-manno-Heptose 7-phosphate <=> ADP + D-glycero-beta-D-manno-Heptose 1,7-bisphosphate (R05646, EC 2.7.1.167). Catalysed by D-beta-D-heptose 7-phosphate kinase / D-beta-D-heptose 1-phosphate adenosyltransferase: hldE (EYD13_06140).
(3) D-glycero-beta-D-manno-Heptose 1,7-bisphosphate <=> D-glycero-beta-D-manno-Heptose 1-phosphate. Reaction R05647. No gene is listed for this step.
(4) D-glycero-beta-D-manno-Heptose 1-phosphate <=> ADP-D-glycero-beta-D-manno-heptose. ATP + D-glycero-beta-D-manno-Heptose 1-phosphate <=> Diphosphate + ADP-D-glycero-beta-D-manno-heptose (R05644, EC 2.7.7.70). Catalysed by D-beta-D-heptose 7-phosphate kinase / D-beta-D-heptose 1-phosphate adenosyltransferase: hldE.
(5) ADP-D-glycero-beta-D-manno-heptose <=> ADP-L-glycero-beta-D-manno-heptose. Reaction R05176. No gene is listed for this step.

## C1-unit interconversion, prokaryotes (module M00140, partly present)
(1) Tetrahydrofolate <=> 5,10-Methylenetetrahydrofolate. 5,10-Methylenetetrahydrofolate + Glycine + H2O <=> Tetrahydrofolate + L-Serine (R00945, EC 2.1.2.1). Catalysed by glycine hydroxymethyltransferase: glyA1 (EYD13_07195), glyA2 (EYD13_11580).
(2) 5,10-Methylenetetrahydrofolate <=> 5,10-Methenyltetrahydrofolate. 5,10-Methylenetetrahydrofolate + NADP+ <=> 5,10-Methenyltetrahydrofolate + NADPH (R01220, EC 1.5.1.5). Catalysed by methylenetetrahydrofolate dehydrogenase (NADP+) / methenyltetrahydrofolate cyclohydrolase: folD (EYD13_02815).
(3) 5,10-Methenyltetrahydrofolate <=> 10-Formyltetrahydrofolate. 5,10-Methenyltetrahydrofolate + H2O <=> 10-Formyltetrahydrofolate + H+ (R01655, EC 3.5.4.9). Catalysed by methylenetetrahydrofolate dehydrogenase (NADP+) / methenyltetrahydrofolate cyclohydrolase: folD.
(4) 10-Formyltetrahydrofolate <=> Tetrahydrofolate. Reaction R00943. No gene is listed for this step.

## Histidine degradation, histidine => N-formiminoglutamate => glutamate (module M00045, partly present)
(1) L-Histidine <=> Urocanate. L-Histidine <=> Urocanate + Ammonia (R01168, EC 4.3.1.3). Catalysed by histidine ammonia-lyase: hutH (EYD13_08005).
(2) Urocanate <=> 4-Imidazolone-5-propanoate. 4-Imidazolone-5-propanoate <=> Urocanate + H2O (R02914, EC 4.2.1.49). Catalysed by urocanate hydratase: hutU (EYD13_08010).
(3) 4-Imidazolone-5-propanoate <=> N-Formimino-L-glutamate. 4-Imidazolone-5-propanoate + H2O <=> N-Formimino-L-glutamate (R02288, EC 3.5.2.7). Catalysed by imidazolonepropionase: hutI (EYD13_08025).
(4) N-Formimino-L-glutamate <=> N-Formyl-L-glutamate. Reaction R02286. No gene is listed for this step.
(5) N-Formyl-L-glutamate <=> L-Glutamate. Reaction R00525. No gene is listed for this step.

## Assimilatory sulfate reduction, sulfate => H2S (module M00176, partly present)
(1) Sulfate <=> Adenylyl sulfate. ATP + Sulfate <=> Diphosphate + Adenylyl sulfate (R00529, EC 2.7.7.4). Catalysed by sulfate adenylyltransferase subunit 1: cysNC (EYD13_06955); sulfate adenylyltransferase subunit 2: cysD (EYD13_06960).
(2) Adenylyl sulfate <=> 3'-Phosphoadenylyl sulfate. Reaction R00509. No gene is listed for this step.
(3) 3'-Phosphoadenylyl sulfate <=> Sulfite. Thioredoxin + 3'-Phosphoadenylyl sulfate <=> Thioredoxin disulfide + Sulfite + Adenosine 3',5'-bisphosphate (R02021, EC 1.8.4.8). Catalysed by phosphoadenosine phosphosulfate reductase: cysH (EYD13_06965).
(4) Sulfite <=> Hydrogen sulfide. Hydrogen sulfide + 6 Oxidized ferredoxin + 3 H2O <=> Sulfite + 6 Reduced ferredoxin + 6 H+ (R00859, EC 1.8.7.1). Catalysed by sulfite reductase (ferredoxin): sir (EYD13_06975).

## Isoleucine biosynthesis, pyruvate => 2-oxobutanoate (module M00535, partly present)
(1) Pyruvate <=> (R)-2-Methylmalate. Reaction R07399. No gene is listed for this step.
(2) (R)-2-Methylmalate <=> 2-Methylmaleate. (R)-2-Methylmalate <=> 2-Methylmaleate + H2O (R03896, EC 4.2.1.35). Catalysed by 3-isopropylmalate/(R)-2-methylmalate dehydratase large subunit: leuC; 3-isopropylmalate/(R)-2-methylmalate dehydratase small subunit: leuD.
(3) 2-Methylmaleate <=> D-erythro-3-Methylmalate. 2-Methylmaleate + H2O <=> D-erythro-3-Methylmalate (R03898, EC 4.2.1.35). Catalysed by 3-isopropylmalate/(R)-2-methylmalate dehydratase large subunit: leuC; 3-isopropylmalate/(R)-2-methylmalate dehydratase small subunit: leuD.
(4) D-erythro-3-Methylmalate <=> 2-Oxobutanoate. 2-Oxobutanoate + CO2 + NADH + H+ <=> D-erythro-3-Methylmalate + NAD+ (R00994, EC 1.1.1.85). Catalysed by 3-isopropylmalate dehydrogenase: leuB.

## dTDP-L-Rha biosynthesis, Glc-1P => dTDP-L-Rha (module M00793, partly present)
(1) D-Glucose 1-phosphate <=> dTDP-glucose. dTTP + D-Glucose 1-phosphate <=> Diphosphate + dTDP-glucose (R02328, EC 2.7.7.24). Catalysed by glucose-1-phosphate thymidylyltransferase: rmlA1 (EYD13_01935).
(2) dTDP-glucose <=> dTDP-4-oxo-6-deoxy-D-glucose. dTDP-glucose <=> dTDP-4-oxo-6-deoxy-D-glucose + H2O (R06513, EC 4.2.1.46). Catalysed by dTDP-glucose 4,6-dehydratase: strE1 (EYD13_03410), strE2 (EYD13_06165).
(3) dTDP-4-oxo-6-deoxy-D-glucose <=> dTDP-4-dehydro-beta-L-rhamnose. Reaction R06514. No gene is listed for this step.
